Glycolysis/gluconeogenesis in Citrobacter freundii UCI 31
Subsystem of AGORA 1.03 Citrobacter freundii UCI 31, a genome-scale metabolic model of Citrobacter freundii UCI 31. It holds 37 reactions and 52 genes.

- H2O + Salicin 6-phosphate => 2-(Hydroxymethyl)phenol + D-Glucose 6-phosphate in the cytosol. 6-phospho-beta-glucosidase (EC 3.2.1.86), encoded by g.212102.CDS.3613 or g.212102.CDS.2237.
- D-Glucose 6-phosphate <=> beta-D-glucose 6-phosphate in the cytosol. alpha-D-Glucose 6-phosphate ketol-isomerase (EC 5.1.3.15, 5.3.1.9), encoded by g.212102.CDS.8.
- beta-D-glucose 6-phosphate <=> D-Fructose 6-phosphate in the cytosol. beta-D-Glucose 6-phosphate ketol-isomerase (EC 5.3.1.9), encoded by g.212102.CDS.8.
- ATP + D-Fructose 6-phosphate => ADP + D-Fructose 1,6-bisphosphate + H+ in the cytosol. Phosphofructokinase (EC 2.7.1.11), encoded by g.212102.CDS.1381 or g.212102.CDS.4658.
- D-Fructose 1,6-bisphosphate <=> Dihydroxyacetone phosphate + Glyceraldehyde 3-phosphate in the cytosol. Fructose-Bisphosphate Aldolase (EC 4.1.2.13), encoded by g.212102.CDS.3452 or g.212102.CDS.2533.
- Dihydroxyacetone phosphate <=> Glyceraldehyde 3-phosphate in the cytosol. Triose-Phosphate Isomerase (EC 5.3.1.1), encoded by g.212102.CDS.4080.
- Glyceraldehyde 3-phosphate + NAD+ + phosphate <=> 3-Phospho-D-glyceroyl phosphate + H+ + NADH in the cytosol. Glyceraldehyde-3-Phosphate Dehydrogenase (EC 1.2.1.12, 1.2.1.59), encoded by g.212102.CDS.2446 or g.212102.CDS.1890 or g.212102.CDS.1685.
- 3-Phospho-D-glyceroyl phosphate + H2O => 3-Phospho-D-glycerate + H+ + phosphate in the cytosol. Acylphosphatase (EC 3.6.1.7), encoded by g.212102.CDS.1500.
- 3-Phospho-D-glycerate + ATP <=> 3-Phospho-D-glyceroyl phosphate + ADP in the cytosol. Phosphoglycerate Kinase (EC 2.7.2.3), encoded by g.212102.CDS.3308.
- 3-Phospho-D-glyceroyl phosphate <=> 2,3-bisphosphonato-D-glycerate(5-) + H+ in the cytosol. Diphosphoglyceromutase (EC 5.4.2.4), encoded by g.212102.CDS.2059.
- D-Glycerate 2-phosphate <=> 3-Phospho-D-glycerate in the cytosol. Phosphoglycerate Mutase (EC 5.4.2.1, 5.4.2.11, 5.4.2.12), encoded by (g.212102.CDS.1693 or g.212102.CDS.3990 or g.212102.CDS.54) or g.212102.CDS.4150.
- D-Fructose 1,6-bisphosphate + H2O => D-Fructose 6-phosphate + phosphate in the cytosol. Fructose-Bisphosphatase (EC 3.1.3.11), encoded by (g.212102.CDS.3453 or g.212102.CDS.4328) or g.212102.CDS.622 or g.212102.CDS.2873.
- D-Glucose 6-phosphate <=> D-Fructose 6-phosphate in the cytosol. Glucose-6-Phosphate Isomerase (EC 5.3.1.9), encoded by g.212102.CDS.8.
- beta D-Glucose 1-phosphate <=> beta-D-glucose 6-phosphate in the cytosol. phosphoglucomutase, encoded by g.212102.CDS.2859 or g.212102.CDS.2859.
- D-Glucose 1-phosphate <=> D-Glucose 6-phosphate in the cytosol. Phosphoglucomutase (EC 5.4.2.2, 5.4.2.5, 5.4.2.8), encoded by g.212102.CDS.1553 or g.212102.CDS.2859.
- H2O + Salicin 6-phosphate => 2-(Hydroxymethyl)phenol + beta-D-glucose 6-phosphate in the cytosol. Salicin 6 phosphate glucohydrolase, encoded by g.212102.CDS.3110 or (g.212102.CDS.2237 or g.212102.CDS.3613) or (g.212102.CDS.2237 or g.212102.CDS.3613).
- Arbutin 6-phosphate + H2O => D-Glucose 6-phosphate + Hydroquinone in the cytosol. Arbutin 6-phosphate glucohydrolase (EC 3.2.1.86), encoded by g.212102.CDS.2237 or g.212102.CDS.3613.
- Arbutin 6-phosphate + H2O => beta-D-glucose 6-phosphate + Hydroquinone in the cytosol. Arbutin 6-phosphate glucohydrolase, encoded by g.212102.CDS.3110 or (g.212102.CDS.3613 or g.212102.CDS.2237) or (g.212102.CDS.3613 or g.212102.CDS.2237).
- acetate + ATP + CoA => Acetyl-CoA + AMP + Diphosphate in the cytosol. Acetyl Coenzyme A Synthetase (EC 6.2.1.1), encoded by g.212102.CDS.575.
- S-Acetyldihydrolipoamide + CoA <=> Acetyl-CoA + dihydrolipoamide in the cytosol. pyruvate dehydrogenase (dihydrolipoamide) reversible (EC 2.3.1.12, 2.3.1.168), encoded by g.212102.CDS.380.
- dihydrolipoamide + NAD+ => H+ + lipoamide + NADH in the cytosol. pyruvate dehydrogenase (dihydrolipoamide dehydrogenase), encoded by g.212102.CDS.344 or g.212102.CDS.344 or g.212102.CDS.397.
- H+ + lipoamide + pyruvate => S-Acetyldihydrolipoamide + CO2 in the cytosol. pyruvate dehydrogenase (lipoamide) (EC 1.2.4.1), no gene assigned.
- ethanol + NAD+ <=> acetaldehyde + H+ + NADH in the cytosol. alcohol dehydrogenase (ethanol) (EC 1.1.1.1, 1.1.1.71), encoded by (g.212102.CDS.2797 or g.212102.CDS.4314 or g.212102.CDS.949 or g.212102.CDS.2307 or g.212102.CDS.3459 or g.212102.CDS.4887) or (g.212102.CDS.4887 or g.212102.CDS.4314 or g.212102.CDS.2797 or g.212102.CDS.3459 or g.212102.CDS.949 or g.212102.CDS.2307).
- acetaldehyde + Thiamine diphosphate <=> Hydroxy ethyl Thiamin diphosphate in the cytosol. Thiamin diphosphate carboxylase, encoded by g.212102.CDS.2042 or g.212102.CDS.2042.
- 6-Phospho-beta-D-glucosyl-(1,4)-D-glucose + H2O => D-Glucose 6-phosphate + D-glucose in the cytosol. 6-phospho-beta-glucosidase, encoded by (g.212102.CDS.2237 or g.212102.CDS.3613) or (g.212102.CDS.3613 or g.212102.CDS.2237).
- beta D-glucose <=> D-glucose in the cytosol. aldose 1-epimerase (glucose), reversible, encoded by g.212102.CDS.1958 or g.212102.CDS.1080.
- ATP + D-glucose => ADP + D-Glucose 6-phosphate + H+ in the cytosol. Hexokinase (D-Glucose:ATP) (EC 2.7.1.1, 2.7.1.2), encoded by g.212102.CDS.2481.
- D-Glycerate 2-phosphate <=> H2O + Phosphoenolpyruvate in the cytosol. Enolase (EC 4.2.1.11), encoded by (g.212102.CDS.4588 or g.212102.CDS.3145 or g.212102.CDS.3261) or g.212102.CDS.2861.
- ADP + H+ + Phosphoenolpyruvate => ATP + pyruvate in the cytosol. Pyruvate Kinase (EC 2.7.1.40), encoded by g.212102.CDS.1188 or g.212102.CDS.2224.
- (S)-lactate + NAD+ <=> H+ + NADH + pyruvate in the cytosol. L-Lactate Dehydrogenase (EC 1.1.1.27), encoded by g.212102.CDS.4496 or g.212102.CDS.4496.
- ATP + H2O + pyruvate => AMP + 2 H+ + Phosphoenolpyruvate + phosphate in the cytosol. phosphoenolpyruvate synthase (EC 2.7.9.2), encoded by g.212102.CDS.1771.
- ATP + D-Fructose 1-phosphate => ADP + D-Fructose 1,6-bisphosphate + H+ in the cytosol. fructose-1-phosphate kinase (EC 2.7.1.56), encoded by (g.212102.CDS.2119 and unknown gene) or g.212102.CDS.1912.
- D-Glucose 1-phosphate + H2O => D-glucose + phosphate in the cytosol. Glucose-1-phosphatase, irreversible, encoded by g.212102.CDS.1224.
- ATP + D-Glucose 1-phosphate + H+ => ADP alpha-D-glucoside(2-) + Diphosphate in the cytosol. glucose-1-phosphate adenylyltransferase (EC 2.7.7.27), encoded by g.212102.CDS.4166 and unknown gene.
- ATP + beta D-glucose => ADP + beta-D-glucose 6-phosphate + H+ in the cytosol. ATPD-glucose 6-phosphotransferase, encoded by g.212102.CDS.2481.
- GTP + Oxaloacetate => CO2 + GDP + Phosphoenolpyruvate in the cytosol. Phosphoenolpyruvate Carboxykinase (GTP), encoded by g.212102.CDS.4186.
- ATP + D-Tagatose 6-phosphate => ADP + H+ + D-Tagatose 1,6-biphosphate in the cytosol. Phosphofructokinase (EC 2.7.1.11, 2.7.1.144, 2.7.1.56), encoded by (unknown gene and g.212102.CDS.2119) or g.212102.CDS.4658 or g.212102.CDS.1912.